One subsystem of panAsp_v3 (panAsp-GEM), a genome-scale metabolic model of Aspergillus: 5 reactions and 5 genes.

reaction | equation | compartment | EC | gene rule | PMID
Cholestenol delta-isomerase | zymosterol -> cholesta-7,24-dien-3?-ol | cytoplasm | 5.3.3.5 | cluster_14263 or cluster_2989 | -
Delta-24-sterol reductase | cholesta-7,24-dien-3?-ol + NADPH -> 5alpha-cholest-7-en-3beta-ol + NADP(+) | cytoplasm | 1.3.1.72 | - | -
Sterol delta 5,6-desaturase | 5alpha-cholest-7-en-3beta-ol + NADH + oxygen -> cholesta-5,7-dien-3beta-ol + H2O + NAD(+) | cytoplasm | 1.3.3.2 | cluster_12059 | -
7-dehydrocholesterol reductase | cholesta-5,7-dien-3beta-ol + NADPH -> cholesterol + NADP(+) | cytoplasm | 1.3.1.21 | cluster_8921 | -
Sterol o-acyltransferase | acyl CoAs + cholesterol -> cholesterol esters + CoA | cytoplasm | 2.3.1.26 | cluster_6503 | -

Genes: cluster_14263, cluster_2989, cluster_12059, cluster_8921, cluster_6503

Subsystem: Cholesterol Metabolism